iRJ1321_auto (svooss/iSO1949_N_oceanica-GEM): Modeling: Exchange Reaction
Organism: an organism or community that the file does not name
36 reactions.

Boundary reactions, extracellular, closed by default: Acetate; L-Arginine; Carbon monoxide; Fe3+; L-Glutamine; Glycine; Glycerol; Bicarbonate; L-Histidine; L-Leucine; L-Methionine; Ammonium; Nitrite; L-Ornithine; Sulfite; L-Tryptophan; Urea.
Boundary reactions, extracellular, enters the system: Biotin; Cobalt; Fe2+; Magnesium cation; Sodium cation; Nitrate; Orthophosphate; Sulfate.
Boundary reactions, extracellular, both ways: Carbon dioxide; Proton; Water; Oxygen; photon.
Boundary reactions, extracellular, leaves the system: Ethanol; Formate; beta-D-Glucose; D-Lactate; D-Ribose; Succinate.